Model Exported from COBRA Toolbox (hongzhonglu/yeast_GEM_multi_omics_analysis): Transport [ce, erm]
Organism: Saccharomyces cerevisiae S288C
52 reactions and 1 gene.

1. 1-phosphatidyl-1D-myo-inositol (1-16:0, 2-16:1) transport, ER membrane-cell envelope (r_3869)
   1-phosphatidyl-1D-myo-inositol (1-16:0, 2-16:1) (s_3118) ⇌ 1-phosphatidyl-1D-myo-inositol (1-16:0, 2-16:1) (s_3323)  (cytoplasm)

2. 1-phosphatidyl-1D-myo-inositol (1-16:1, 2-16:1) transport, ER membrane-cell envelope (r_3870)
   1-phosphatidyl-1D-myo-inositol (1-16:1, 2-16:1) (s_3119) ⇌ 1-phosphatidyl-1D-myo-inositol (1-16:1, 2-16:1) (s_3326)  (cytoplasm)

3. 1-phosphatidyl-1D-myo-inositol (1-18:0, 2-16:1) transport, ER membrane-cell envelope (r_3871)
   1-phosphatidyl-1D-myo-inositol (1-18:0, 2-16:1) (s_3120) ⇌ 1-phosphatidyl-1D-myo-inositol (1-18:0, 2-16:1) (s_3328)  (cytoplasm)

4. 1-phosphatidyl-1D-myo-inositol (1-18:1, 2-16:1) transport, ER membrane-cell envelope (r_3872)
   1-phosphatidyl-1D-myo-inositol (1-18:1, 2-16:1) (s_3121) ⇌ 1-phosphatidyl-1D-myo-inositol (1-18:1, 2-16:1) (s_3330)  (cytoplasm)

5. 1-phosphatidyl-1D-myo-inositol (1-16:0, 2-18:1) transport, ER membrane-cell envelope (r_3873)
   1-phosphatidyl-1D-myo-inositol (1-16:0, 2-18:1) (s_3122) ⇌ 1-phosphatidyl-1D-myo-inositol (1-16:0, 2-18:1) (s_3332)  (cytoplasm)

6. 1-phosphatidyl-1D-myo-inositol (1-16:1, 2-18:1) transport, ER membrane-cell envelope (r_3874)
   1-phosphatidyl-1D-myo-inositol (1-16:1, 2-18:1) (s_3123) ⇌ 1-phosphatidyl-1D-myo-inositol (1-16:1, 2-18:1) (s_3334)  (cytoplasm)

7. 1-phosphatidyl-1D-myo-inositol (1-18:0, 2-18:1) transport, ER membrane-cell envelope (r_3875)
   1-phosphatidyl-1D-myo-inositol (1-18:0, 2-18:1) (s_3124) ⇌ 1-phosphatidyl-1D-myo-inositol (1-18:0, 2-18:1) (s_3336)  (cytoplasm)

8. 1-phosphatidyl-1D-myo-inositol (1-18:1, 2-18:1) transport, ER membrane-cell envelope (r_3876)
   1-phosphatidyl-1D-myo-inositol (1-18:1, 2-18:1) (s_3125) ⇌ 1-phosphatidyl-1D-myo-inositol (1-18:1, 2-18:1) (s_3338)  (cytoplasm)

9. phosphatidylcholine (1-16:0, 2-16:1) transport, ER membrane-cell envelope (r_3877)
   phosphatidylcholine (1-16:0, 2-16:1) (s_3207) ⇌ phosphatidylcholine (1-16:0, 2-16:1) (s_3448)  (cytoplasm)

10. phosphatidylcholine (1-16:1, 2-16:1) transport, ER membrane-cell envelope (r_3878)
   phosphatidylcholine (1-16:1, 2-16:1) (s_3208) ⇌ phosphatidylcholine (1-16:1, 2-16:1) (s_3452)  (cytoplasm)

11. phosphatidylcholine (1-18:0, 2-16:1) transport, ER membrane-cell envelope (r_3879)
   phosphatidylcholine (1-18:0, 2-16:1) (s_3209) ⇌ phosphatidylcholine (1-18:0, 2-16:1) (s_3454)  (cytoplasm)

12. phosphatidylcholine (1-18:1, 2-16:1) transport, ER membrane-cell envelope (r_3880)
   phosphatidylcholine (1-18:1, 2-16:1) (s_3210) ⇌ phosphatidylcholine (1-18:1, 2-16:1) (s_3456)  (cytoplasm)

13. phosphatidylcholine (1-16:0, 2-18:1) transport, ER membrane-cell envelope (r_3881)
   phosphatidylcholine (1-16:0, 2-18:1) (s_3211) ⇌ phosphatidylcholine (1-16:0, 2-18:1) (s_3458)  (cytoplasm)

14. phosphatidylcholine (1-16:1, 2-18:1) transport, ER membrane-cell envelope (r_3882)
   phosphatidylcholine (1-16:1, 2-18:1) (s_3212) ⇌ phosphatidylcholine (1-16:1, 2-18:1) (s_3460)  (cytoplasm)

15. phosphatidylcholine (1-18:0, 2-18:1) transport, ER membrane-cell envelope (r_3883)
   phosphatidylcholine (1-18:0, 2-18:1) (s_3213) ⇌ phosphatidylcholine (1-18:0, 2-18:1) (s_3461)  (cytoplasm)

16. phosphatidylcholine (1-18:1, 2-18:1) transport, ER membrane-cell envelope (r_3884)
   phosphatidylcholine (1-18:1, 2-18:1) (s_3214) ⇌ phosphatidylcholine (1-18:1, 2-18:1) (s_3462)  (cytoplasm)

17. phosphatidyl-L-serine (1-16:0, 2-16:1) transport, ER membrane-cell envelope (r_3893)
   phosphatidyl-L-serine (1-16:0, 2-16:1) (s_3109) ⇌ phosphatidyl-L-serine (1-16:0, 2-16:1) (s_3478)  (cytoplasm)
   Genes: NEO1 [YIL048W]

18. phosphatidyl-L-serine (1-16:1, 2-16:1) transport, ER membrane-cell envelope (r_3894)
   phosphatidyl-L-serine (1-16:1, 2-16:1) (s_3110) ⇌ phosphatidyl-L-serine (1-16:1, 2-16:1) (s_3480)  (cytoplasm)
   Genes: NEO1 [YIL048W]

19. phosphatidyl-L-serine (1-18:0, 2-16:1) transport, ER membrane-cell envelope (r_3895)
   phosphatidyl-L-serine (1-18:0, 2-16:1) (s_3111) ⇌ phosphatidyl-L-serine (1-18:0, 2-16:1) (s_3482)  (cytoplasm)
   Genes: NEO1 [YIL048W]

20. phosphatidyl-L-serine (1-18:1, 2-16:1) transport, ER membrane-cell envelope (r_3896)
   phosphatidyl-L-serine (1-18:1, 2-16:1) (s_3112) ⇌ phosphatidyl-L-serine (1-18:1, 2-16:1) (s_3484)  (cytoplasm)
   Genes: NEO1 [YIL048W]

21. phosphatidyl-L-serine (1-16:0, 2-18:1) transport, ER membrane-cell envelope (r_3897)
   phosphatidyl-L-serine (1-16:0, 2-18:1) (s_3113) ⇌ phosphatidyl-L-serine (1-16:0, 2-18:1) (s_3486)  (cytoplasm)
   Genes: NEO1 [YIL048W]

22. phosphatidyl-L-serine (1-16:1, 2-18:1) transport, ER membrane-cell envelope (r_3898)
   phosphatidyl-L-serine (1-16:1, 2-18:1) (s_3114) ⇌ phosphatidyl-L-serine (1-16:1, 2-18:1) (s_3487)  (cytoplasm)
   Genes: NEO1 [YIL048W]

23. phosphatidyl-L-serine (1-18:0, 2-18:1) transport, ER membrane-cell envelope (r_3899)
   phosphatidyl-L-serine (1-18:0, 2-18:1) (s_3115) ⇌ phosphatidyl-L-serine (1-18:0, 2-18:1) (s_3488)  (cytoplasm)
   Genes: NEO1 [YIL048W]

24. phosphatidyl-L-serine (1-18:1, 2-18:1) transport, ER membrane-cell envelope (r_3900)
   phosphatidyl-L-serine (1-18:1, 2-18:1) (s_3116) ⇌ phosphatidyl-L-serine (1-18:1, 2-18:1) (s_3489)  (cytoplasm)
   Genes: NEO1 [YIL048W]

25. lignoceric acid transport, cell envelope-ER membrane (r_3901)
   lignoceric acid (s_2864) ⇌ lignoceric acid (s_2869)  (cytoplasm)

26. cerotic acid transport, cell envelope-ER membrane (r_3902)
   cerotic acid (s_2866) ⇌ cerotic acid (s_2870)  (cytoplasm)

27. phosphatidate (1-16:0, 2-16:1) transport, cell envelope-ER membrane (r_3903)
   phosphatidate (1-16:0, 2-16:1) (s_3527) ⇌ phosphatidate (1-16:0, 2-16:1) (s_2954)  (cytoplasm)

28. phosphatidate (1-16:1, 2-16:1) transport, cell envelope-ER membrane (r_3904)
   phosphatidate (1-16:1, 2-16:1) (s_3528) ⇌ phosphatidate (1-16:1, 2-16:1) (s_2956)  (cytoplasm)

29. phosphatidate (1-18:0, 2-16:1) transport, cell envelope-ER membrane (r_3905)
   phosphatidate (1-18:0, 2-16:1) (s_3529) ⇌ phosphatidate (1-18:0, 2-16:1) (s_2958)  (cytoplasm)

30. phosphatidate (1-18:1, 2-16:1) transport, cell envelope-ER membrane (r_3906)
   phosphatidate (1-18:1, 2-16:1) (s_3530) ⇌ phosphatidate (1-18:1, 2-16:1) (s_2960)  (cytoplasm)

31. phosphatidate (1-16:0, 2-18:1) transport, cell envelope-ER membrane (r_3907)
   phosphatidate (1-16:0, 2-18:1) (s_3531) ⇌ phosphatidate (1-16:0, 2-18:1) (s_2955)  (cytoplasm)

32. phosphatidate (1-16:1, 2-18:1) transport, cell envelope-ER membrane (r_3908)
   phosphatidate (1-16:1, 2-18:1) (s_3532) ⇌ phosphatidate (1-16:1, 2-18:1) (s_2957)  (cytoplasm)

33. phosphatidate (1-18:0, 2-18:1) transport, cell envelope-ER membrane (r_3909)
   phosphatidate (1-18:0, 2-18:1) (s_3533) ⇌ phosphatidate (1-18:0, 2-18:1) (s_2959)  (cytoplasm)

34. phosphatidate (1-18:1, 2-18:1) transport, cell envelope-ER membrane (r_3910)
   phosphatidate (1-18:1, 2-18:1) (s_3534) ⇌ phosphatidate (1-18:1, 2-18:1) (s_2961)  (cytoplasm)

35. 1-phosphatidyl-1D-myo-inositol 4-phosphate (1-16:0, 2-16:1) transport, cell envelope-ER membrane (r_3911)
   1-phosphatidyl-1D-myo-inositol 4-phosphate (1-16:0, 2-16:1) (s_3325) ⇌ 1-phosphatidyl-1D-myo-inositol 4-phosphate (1-16:0, 2-16:1) (s_3584)  (cytoplasm)

36. 1-phosphatidyl-1D-myo-inositol 4-phosphate (1-16:1, 2-16:1) transport, cell envelope-ER membrane (r_3912)
   1-phosphatidyl-1D-myo-inositol 4-phosphate (1-16:1, 2-16:1) (s_3327) ⇌ 1-phosphatidyl-1D-myo-inositol 4-phosphate (1-16:1, 2-16:1) (s_3585)  (cytoplasm)

37. 1-phosphatidyl-1D-myo-inositol 4-phosphate (1-18:0, 2-16:1) transport, cell envelope-ER membrane (r_3913)
   1-phosphatidyl-1D-myo-inositol 4-phosphate (1-18:0, 2-16:1) (s_3329) ⇌ 1-phosphatidyl-1D-myo-inositol 4-phosphate (1-18:0, 2-16:1) (s_3586)  (cytoplasm)

38. 1-phosphatidyl-1D-myo-inositol 4-phosphate (1-18:1, 2-16:1) transport, cell envelope-ER membrane (r_3914)
   1-phosphatidyl-1D-myo-inositol 4-phosphate (1-18:1, 2-16:1) (s_3331) ⇌ 1-phosphatidyl-1D-myo-inositol 4-phosphate (1-18:1, 2-16:1) (s_3587)  (cytoplasm)

39. 1-phosphatidyl-1D-myo-inositol 4-phosphate (1-16:0, 2-18:1) transport, cell envelope-ER membrane (r_3915)
   1-phosphatidyl-1D-myo-inositol 4-phosphate (1-16:0, 2-18:1) (s_3333) ⇌ 1-phosphatidyl-1D-myo-inositol 4-phosphate (1-16:0, 2-18:1) (s_3588)  (cytoplasm)

40. 1-phosphatidyl-1D-myo-inositol 4-phosphate (1-16:1, 2-18:1) transport, cell envelope-ER membrane (r_3916)
   1-phosphatidyl-1D-myo-inositol 4-phosphate (1-16:1, 2-18:1) (s_3335) ⇌ 1-phosphatidyl-1D-myo-inositol 4-phosphate (1-16:1, 2-18:1) (s_3589)  (cytoplasm)

41. 1-phosphatidyl-1D-myo-inositol 4-phosphate (1-18:0, 2-18:1) transport, cell envelope-ER membrane (r_3917)
   1-phosphatidyl-1D-myo-inositol 4-phosphate (1-18:0, 2-18:1) (s_3337) ⇌ 1-phosphatidyl-1D-myo-inositol 4-phosphate (1-18:0, 2-18:1) (s_3590)  (cytoplasm)

42. 1-phosphatidyl-1D-myo-inositol 4-phosphate (1-18:1, 2-18:1) transport, cell envelope-ER membrane (r_3918)
   1-phosphatidyl-1D-myo-inositol 4-phosphate (1-18:1, 2-18:1) (s_3339) ⇌ 1-phosphatidyl-1D-myo-inositol 4-phosphate (1-18:1, 2-18:1) (s_3591)  (cytoplasm)

43. 1-phosphatidyl-1D-myo-inositol 4,5-bisphosphate (1-16:0, 2-16:1) transport, cell envelope-ER membrane (r_3919)
   1-phosphatidyl-1D-myo-inositol 4,5-bisphosphate (1-16:0, 2-16:1) (s_3408) ⇌ 1-phosphatidyl-1D-myo-inositol 4,5-bisphosphate (1-16:0, 2-16:1) (s_3608)  (cytoplasm)

44. 1-phosphatidyl-1D-myo-inositol 4,5-bisphosphate (1-16:1, 2-16:1) transport, cell envelope-ER membrane (r_3920)
   1-phosphatidyl-1D-myo-inositol 4,5-bisphosphate (1-16:1, 2-16:1) (s_3409) ⇌ 1-phosphatidyl-1D-myo-inositol 4,5-bisphosphate (1-16:1, 2-16:1) (s_3609)  (cytoplasm)

45. 1-phosphatidyl-1D-myo-inositol 4,5-bisphosphate (1-18:0, 2-16:1) transport, cell envelope-ER membrane (r_3921)
   1-phosphatidyl-1D-myo-inositol 4,5-bisphosphate (1-18:0, 2-16:1) (s_3410) ⇌ 1-phosphatidyl-1D-myo-inositol 4,5-bisphosphate (1-18:0, 2-16:1) (s_3610)  (cytoplasm)

46. 1-phosphatidyl-1D-myo-inositol 4,5-bisphosphate (1-18:1, 2-16:1) transport, cell envelope-ER membrane (r_3922)
   1-phosphatidyl-1D-myo-inositol 4,5-bisphosphate (1-18:1, 2-16:1) (s_3411) ⇌ 1-phosphatidyl-1D-myo-inositol 4,5-bisphosphate (1-18:1, 2-16:1) (s_3611)  (cytoplasm)

47. 1-phosphatidyl-1D-myo-inositol 4,5-bisphosphate (1-16:0, 2-18:1) transport, cell envelope-ER membrane (r_3923)
   1-phosphatidyl-1D-myo-inositol 4,5-bisphosphate (1-16:0, 2-18:1) (s_3412) ⇌ 1-phosphatidyl-1D-myo-inositol 4,5-bisphosphate (1-16:0, 2-18:1) (s_3612)  (cytoplasm)

48. 1-phosphatidyl-1D-myo-inositol 4,5-bisphosphate (1-16:1, 2-18:1) transport, cell envelope-ER membrane (r_3924)
   1-phosphatidyl-1D-myo-inositol 4,5-bisphosphate (1-16:1, 2-18:1) (s_3413) ⇌ 1-phosphatidyl-1D-myo-inositol 4,5-bisphosphate (1-16:1, 2-18:1) (s_3613)  (cytoplasm)

49. 1-phosphatidyl-1D-myo-inositol 4,5-bisphosphate (1-18:0, 2-18:1) transport, cell envelope-ER membrane (r_3925)
   1-phosphatidyl-1D-myo-inositol 4,5-bisphosphate (1-18:0, 2-18:1) (s_3414) ⇌ 1-phosphatidyl-1D-myo-inositol 4,5-bisphosphate (1-18:0, 2-18:1) (s_3614)  (cytoplasm)

50. 1-phosphatidyl-1D-myo-inositol 4,5-bisphosphate (1-18:1, 2-18:1) transport, cell envelope-ER membrane (r_3926)
   1-phosphatidyl-1D-myo-inositol 4,5-bisphosphate (1-18:1, 2-18:1) (s_3415) ⇌ 1-phosphatidyl-1D-myo-inositol 4,5-bisphosphate (1-18:1, 2-18:1) (s_3615)  (cytoplasm)

51. zymosteryl palmitoleate transport, ER membrane-cell envelope (r_3927)
   zymosteryl palmitoleate (s_3446) ⇌ zymosteryl palmitoleate (s_3669)  (cytoplasm)

52. zymosteryl oleate transport, ER membrane-cell envelope (r_3928)
   zymosteryl oleate (s_3445) ⇌ zymosteryl oleate (s_3670)  (cytoplasm)